Tetrahydrobiopterin metabolism in Streptococcus pneumoniae GA17719
Subsystem of AGORA2 Streptococcus pneumoniae GA17719, a genome-scale metabolic model of Streptococcus pneumoniae GA17719, version 2.01. It holds 3 reactions and 2 genes.

- 6,7-dihydrobiopterin + H+ + NADH => NAD+ + 5,6,7,8-tetrahydrobiopterin in the cytosol. 6, 7-Dihydropteridine Reductase (EC 1.5.1.34), encoded by CN85_RS05440.
- GTP + H2O => 7,8-dihydroneopterin 3-triphosphate(4-) + Formate + H+ in the cytosol. GTP Cyclohydrolase I (EC 3.5.4.16), encoded by 760792.3.313_1.peg.
- 6,7-dihydrobiopterin + H+ + NADPH => NADP+ + 5,6,7,8-tetrahydrobiopterin in the cytosol. NADPH:6, 7-Dihydropteridine Oxidoreductase Ec:1.5.1.34, encoded by CN85_RS05440.